One subsystem of AGORA2 Salmonella enterica subsp enterica serovar Schwarzengrund str CVM19633, a genome-scale metabolic model of Salmonella enterica subsp enterica serovar Schwarzengrund str CVM19633, version 2.01: 3 reactions and 5 genes.

1. Se-Adenosylselenohomocysteine Hydrolase, EC 3.3.1.1
   Water + Se-Adenosylselenohomocysteine -> Adenosine + Selenohomocysteine  (cytosol)
   Genes: WP_001351729.1 or WP_001007171.1

2. Selenophosphate Synthase, EC 2.7.9.3
   ATP + Water + Selenide -> AMP + hydrogenphosphate + Selenophosphate  (cytosol)
   Genes: SESB_RS19240 or WP_000434523.1

3. selenocysteine synthase, EC 2.9.1.1
   Selenophosphate + L-Seryl-tRNA(Sec) -> proton + hydrogenphosphate + L-Selenocysteinyl-tRNA(Sec)  (cytosol)
   Genes: WP_000933992.1

Subsystem: Selenoamino acid metabolism